A KEGG organism pathway
Organism: Chlamydia trachomatis Ia/SotonIa3 (Prokaryotes > Bacteria > Chlamydiota > Chlamydia)
Projected from a reference pathway through KEGG orthologs, so not all of it need apply to this organism.

[Reactions]
  D-Alanine => D-Alanyl-D-alanine. ATP + 2 D-Alanine <=> ADP + Orthophosphate + D-Alanyl-D-alanine (R01150, EC 6.3.2.4). Catalysed by D-alanine-D-alanine ligase: SOTONIA3_00818.
  D-Glutamate => UDP-N-acetylmuramoyl-L-alanyl-D-glutamate. ATP + UDP-N-acetylmuramoyl-L-alanine + D-Glutamate <=> ADP + Orthophosphate + UDP-N-acetylmuramoyl-L-alanyl-D-glutamate (R02783, EC 6.3.2.9). Catalysed by UDP-N-acetylmuramoylalanine--D-glutamate ligase: SOTONIA3_00814.
  LL-2,6-Diaminoheptanedioate <=> meso-2,6-Diaminoheptanedioate (R02735, EC 5.1.1.7). Catalysed by diaminopimelate epimerase: SOTONIA3_00456.

The pathway described above: D-Amino acid metabolism - Chlamydia trachomatis Ia/SotonIa3
KEGG pathway ctrj00470
Class: Metabolism > Metabolism of other amino acids
